One subsystem of iCN718 strain model 470.2669, a genome-scale metabolic model of Acinetobacter baumannii strain 470.2669: 3 reactions and 6 genes.

1. L-glutamate transport via ABC system, EC 3.6.3.21
   ATP C10H12N5O13P3 [cytosol] + L-Glutamate [extracellular space] + H2O [cytosol] -> ADP C10H12N5O10P2 [cytosol] + L-Glutamate [cytosol] + H+ [cytosol] + Phosphate [cytosol]
   Genes: artP and ABAYE2160 and ABAYE2161 and ABAYE2159

2. Intracellular transport
   L-Glutamate [cytosol] -> L-Glutamate [endoplasmic reticulum]

3. Na+/glutamate symport
   L-Glutamate [extracellular space] + Sodium [extracellular space] -> L-Glutamate [cytosol] + Sodium [cytosol]
   Genes: ABAYE1309 or ABAYE2187

Subsystem: GLU transport